Nicotinate and nicotinamide metabolism in Liquorilactobacillus uvarum DSM 19971
Subsystem of Lactobacillus uvarum DSM 19971 (Tjmoutinho/Lactobacillus), a genome-scale metabolic model of Liquorilactobacillus uvarum DSM 19971. It holds 10 reactions and 11 genes.
The model file names no subsystems; reactions are grouped by the subsystem or pathway that their identifiers have in BiGG, VMH, KEGG or MetaCyc, so a group may be only a fragment of its pathway.

- H2O + Nicotinamide → NH3 + Niacin in the cytosol. Nicotinamide amidohydrolase (EC 3.5.1.19, 3.5.1.4), encoded by 1423812_._3_._peg_._855.
- PPi + Nicotinate ribonucleotide ⇌ PRPP + Niacin in the cytosol. Nicotinate D-ribonucleotide:diphosphate phosphoribosyltransferase (EC 2.4.2.11), encoded by 1423812_._3_._peg_._1007 or 1423812_._3_._peg_._1663.
- H+ + PRPP + Quinolinate → CO2 + PPi + Nicotinate ribonucleotide in the cytosol. Nicotinate-nucleotide:pyrophosphate phosphoribosyltransferase (carboxylating) (EC 2.4.2.19), encoded by 1423812_._3_._peg_._2615 or 1423812_._3_._peg_._701.
- ATP + Nicotinate ribonucleotide ⇌ PPi + Deamido-NAD in the cytosol. ATP:nicotinamide-nucleotide adenylyltransferase (EC 2.7.7.1, 2.7.7.18), encoded by 1423812_._3_._peg_._1420 or 1423812_._3_._peg_._1420.
- ATP + NH3 + Deamido-NAD → NAD + PPi + AMP + 2 H+ in the cytosol. deamido-NAD+:ammonia ligase (AMP-forming) (EC 6.3.1.5, 6.3.5.1), encoded by 1423812_._3_._peg_._1664.
- ATP + N-Ribosylnicotinamide ⇌ ADP + H+ + Nicotinamide ribonucleotide in the cytosol. ATP:N-ribosylnicotinamide 5'-phosphotransferase (EC 2.7.1.22), encoded by 1423812_._3_._peg_._1793.
- ATP + Nicotinamide ribonucleotide ⇌ NAD + PPi in the cytosol. ATP:nicotinamide-nucleotide adenylyltransferase (EC 2.7.7.1, 2.7.7.18), encoded by 1423812_._3_._peg_._1420.
- ATP + NAD ⇌ NADP + ADP + H+ in the cytosol. ATP:NAD+ 2'-phosphotransferase (EC 2.7.1.23), encoded by 1423812_._3_._peg_._972.
- O2 + L-Aspartate → H2O2 + H+ + Iminoaspartate in the cytosol. L-aspartate:oxygen oxidoreductase (EC 1.4.3.16), encoded by 1423812_._3_._peg_._2614.
- Glycerone-phosphate + Iminoaspartate → 2 H2O + Phosphate + Quinolinate in the cytosol. glycerone phosphate:iminosuccinate alkyltransferase (cyclizing) (EC 2.5.1.72), encoded by 1423812_._3_._peg_._2616.

Genes: 1423812_._3_._peg_._2616, 1423812_._3_._peg_._2615, 1423812_._3_._peg_._701, 1423812_._3_._peg_._855, 1423812_._3_._peg_._1420, 1423812_._3_._peg_._1007, 1423812_._3_._peg_._1663, 1423812_._3_._peg_._1793, 1423812_._3_._peg_._972, 1423812_._3_._peg_._2614, 1423812_._3_._peg_._1664